Cardiolipin Biosynthesis CL(8:0/16:0/17:0/20:0) (SMP0314123, PW319784)

Organism: Mus musculus
Category: Metabolite Pathway / Metabolic
Propagated by homology from PW236143

Description:
Cardiolipin (CL) is an important component of the inner mitochondrial membrane where it constitutes about 20% of the total lipid composition. It is essential for the optimal function of numerous enzymes that are involved in mitochondrial energy metabolism (Wikipedia). Cardiolipin biosynthesis occurs mainly in the mitochondria, but there also exists an alternative synthesis route for CDP-diacylglycerol that takes place in the endoplasmic reticulum. This second route may supplement this pathway. All membrane-localized enzymes are coloured dark green in the image. First, dihydroxyacetone phosphate (or glycerone phosphate) from glycolysis is used by the cytosolic enzyme glycerol-3-phosphate dehydrogenase [NAD(+)] to synthesize sn-glycerol 3-phosphate. Second, the mitochondrial outer membrane enzyme glycerol-3-phosphate acyltransferase esterifies an acyl-group to the sn-1 position of sn-glycerol 3-phosphate to form 1-acyl-sn-glycerol 3-phosphate (lysophosphatidic acid or LPA). Third, the enzyme 1-acyl-sn-glycerol-3-phosphate acyltransferase converts LPA into phosphatidic acid (PA or 1,2-diacyl-sn-glycerol 3-phosphate) by esterifying an acyl-group to the sn-2 position of the glycerol backbone. PA is then transferred to the inner mitochondrial membrane to continue cardiolipin synthesis. Fourth, magnesium-dependent phosphatidate cytidylyltransferase catalyzes the conversion of PA into CDP-diacylglycerol. Fifth, CDP-diacylglycerol--glycerol-3-phosphate 3-phosphatidyltransferase synthesizes phosphatidylglycerophosphate (PGP). Sixth, phosphatidylglycerophosphatase and protein-tyrosine phosphatase dephosphorylates PGP to form phosphatidylglycerol (PG). Last, cardiolipin synthase catalyzes the synthesis of cardiolipin by transferring a phosphatidyl group from a second CDP-diacylglycerol to PG. It requires a divalent metal cation cofactor.

Reactions among these elements:
1. Dihydroxyacetone phosphate + NADH => Glycerol 3-phosphate + NAD; catalysed by Glycerol-3-phosphate dehydrogenase [NAD(+)], cytoplasmic (Gpd1)
2. Octanoyl-CoA + Glycerol 3-phosphate => Coenzyme A + LysoPA(8:0/0:0); catalysed by Glycerol-3-phosphate acyltransferase (Gpam)

Proteins:
Glycerol-3-phosphate dehydrogenase [NAD(+)], cytoplasmic (Gpd1, P13707); Glycerol-3-phosphate dehydrogenase [NAD(+)], cytoplasmic (Gpd1, Q5DTS5); 1-Acyl-sn-glycerol-3-phosphate acyltransferase epsilon (Agpat5, Q9D1E8); 1-acyl-sn-glycerol-3-phosphate acyltransferase epsilon (Agpat5, Q8CGN6); Phosphatidate cytidylyltransferase 2 (Cds2, Q99L43); Phosphatidate cytidylyltransferase 2 (Cds2, Q6NSU1); CDP-diacylglycerol--glycerol-3-phosphate 3-phosphatidyltransferase, mitochondrial (Pgs1, Q8BHF7); CDP-diacylglycerol--glycerol-3-phosphate 3-phosphatidyltransferase, mitochondrial (Pgs1, Q8R4R7); Phosphatidylglycerophosphatase and protein-tyrosine phosphatase 1 (Ptpmt1, Q66GT5); Phosphatidylglycerophosphatase and protein-tyrosine phosphatase 1 (Ptpmt1, Q9D622); Glycerol-3-phosphate acyltransferase; Cardiolipin synthase

Genes in the diagram:
Gpam, Crls1

Metabolites:
Coenzyme A; Cytidine monophosphate; Cytidine triphosphate; Dihydroxyacetone phosphate; Glycerol 3-phosphate; Hydrogen Ion; LysoPA(8:0/0:0); NAD; NADH; Octanoyl-CoA; PA(8:0/16:0); PG(16:0/16:0); Phosphate; Pyrophosphate; Water

References:
PMID 3027100, PMID 3755721, PMID 3015943, PMID 1721057, PMID 16682971, PMID 16141072